Pathway: Biosynthesis of cofactors - Clinocottus analis (woolly sculpin)
KEGG pathway cana01240
Organism: Clinocottus analis (woolly sculpin) (Eukaryotes > Animals > Fishes > other Teleostei)
Derived from the reference map by orthology, which does not show that the pathway is active here.
Class: Pathway map

Heme biosynthesis, animals and fungi, glycine => heme (module M00868, complete in this genome)
Step 1: Glycine => 5-Aminolevulinate. Succinyl-CoA + Glycine <=> 5-Aminolevulinate + CoA + CO2 (R00830, EC 2.3.1.37). Catalysed by 5-aminolevulinate synthase: alas1 (137796917), 137800551, alas2 (137800707).
Step 2: 5-Aminolevulinate => Porphobilinogen. 2 5-Aminolevulinate <=> Porphobilinogen + 2 H2O (R00036, EC 4.2.1.24). Catalysed by porphobilinogen synthase: alad (137784239).
Step 3: Porphobilinogen => Hydroxymethylbilane. 4 Porphobilinogen + H2O <=> Hydroxymethylbilane + 4 Ammonia (R00084, EC 2.5.1.61). Catalysed by hydroxymethylbilane synthase: 137790275.
Step 4: Hydroxymethylbilane => Uroporphyrinogen III. Hydroxymethylbilane <=> Uroporphyrinogen III + H2O (R03165, EC 4.2.1.75). Catalysed by uroporphyrinogen-III synthase: uros (137789785).
Step 5: Uroporphyrinogen III => Coproporphyrinogen III. Uroporphyrinogen III <=> Coproporphyrinogen III + 4 CO2 (R03197, EC 4.1.1.37). Catalysed by uroporphyrinogen decarboxylase: urod (137782026).
Step 6: Coproporphyrinogen III => Protoporphyrinogen IX. Coproporphyrinogen III + Oxygen <=> Protoporphyrinogen IX + 2 CO2 + 2 H2O (R03220, EC 1.3.3.3). Catalysed by coproporphyrinogen III oxidase: cpox (137794593).
Step 7: Protoporphyrinogen IX => Protoporphyrin. Protoporphyrinogen IX + 3 Oxygen <=> Protoporphyrin + 3 Hydrogen peroxide (R03222, EC 1.3.3.4). Catalysed by protoporphyrinogen/coproporphyrinogen III oxidase: ppox (137781418).
Step 8: Protoporphyrin => Heme. Protoporphyrin + Fe2+ <=> Heme + 2 H+ (R00310, EC 4.98.1.1). Catalysed by protoporphyrin/coproporphyrin ferrochelatase: fech (137784206).

NAD biosynthesis, tryptophan => quinolinate => NAD (module M00912, complete in this genome)
Step 1: L-Tryptophan => L-Formylkynurenine. L-Tryptophan + Oxygen <=> L-Formylkynurenine (R00678, EC 1.13.11.11, 1.13.11.52). Catalysed by tryptophan 2,3-dioxygenase: tdo2a (137796011); indoleamine 2,3-dioxygenase: ido1 (137779142), 137779789.
Step 2: L-Formylkynurenine => L-Kynurenine. L-Formylkynurenine + H2O <=> Formate + L-Kynurenine (R01959, EC 3.5.1.9). Catalysed by arylformamidase: afmid (137795076).
Step 3: L-Kynurenine => 3-Hydroxy-L-kynurenine. L-Kynurenine + Oxygen + NADPH + H+ <=> 3-Hydroxy-L-kynurenine + NADP+ + H2O (R01960, EC 1.14.13.9). Catalysed by kynurenine 3-monooxygenase: kmo (137779977).
Step 4: 3-Hydroxy-L-kynurenine => 3-Hydroxyanthranilate. 3-Hydroxy-L-kynurenine + H2O <=> 3-Hydroxyanthranilate + L-Alanine (R02668, EC 3.7.1.3). Catalysed by kynureninase: kynu (137794198).
Step 5: 3-Hydroxyanthranilate => 2-Amino-3-carboxymuconate semialdehyde. 3-Hydroxyanthranilate + Oxygen <=> 2-Amino-3-carboxymuconate semialdehyde (R02665, EC 1.13.11.6). Catalysed by 3-hydroxyanthranilate 3,4-dioxygenase: haao (137779623).
Step 6: 2-Amino-3-carboxymuconate semialdehyde => Quinolinate. Quinolinate + H2O <=> 2-Amino-3-carboxymuconate semialdehyde (R04293). Non-enzymatic.
Step 7: Quinolinate => Nicotinate D-ribonucleotide. Nicotinate D-ribonucleotide + Diphosphate + CO2 <=> Quinolinate + 5-Phospho-alpha-D-ribose 1-diphosphate (R03348, EC 2.4.2.19). Catalysed by nicotinate-nucleotide pyrophosphorylase (carboxylating): 137793190.
Step 8: Nicotinate D-ribonucleotide => Deamino-NAD+. ATP + Nicotinate D-ribonucleotide <=> Diphosphate + Deamino-NAD+ (R03005, EC 2.7.7.1, 2.7.7.18). Catalysed by nicotinamide mononucleotide adenylyltransferase: nmnat2 (137779565), nmnat3 (137781703), nmnat1 (137800336).
Step 9: Deamino-NAD+ => NAD+. ATP + Deamino-NAD+ + L-Glutamine + H2O <=> AMP + Diphosphate + NAD+ + L-Glutamate (R00257, EC 6.3.5.1). Catalysed by NAD+ synthase (glutamine-hydrolysing): 137783665.

Ubiquinone biosynthesis, eukaryotes, 4-hydroxybenzoate + polyprenyl-PP => ubiquinone (module M00128, complete in this genome)
Step 1: 4-Hydroxybenzoate + all-trans-Polyprenyl diphosphate => 4-Hydroxy-3-polyprenylbenzoate. all-trans-Polyprenyl diphosphate + 4-Hydroxybenzoate <=> 4-Hydroxy-3-polyprenylbenzoate + Diphosphate (R05000, EC 2.5.1.39). Catalysed by 4-hydroxybenzoate polyprenyltransferase: coq2 (137805385).
Step 2: 4-Hydroxy-3-polyprenylbenzoate => 3,4-Dihydroxy-5-polyprenylbenzoate. 4-Hydroxy-3-polyprenylbenzoate + 2 Reduced [2Fe-2S] ferredoxin + Oxygen + 2 H+ <=> 3,4-Dihydroxy-5-polyprenylbenzoate + 2 Oxidized [2Fe-2S] ferredoxin + H2O (R08770, EC 1.14.15.45). Catalysed by 4-hydroxy-3-polyprenylbenzoate 5-hydroxylase / 2-methoxy-6-polyprenylphenol 4-hydroxylase: coq6 (137787511).
Step 3: 3,4-Dihydroxy-5-polyprenylbenzoate => 3-Methoxy-4-hydroxy-5-polyprenylbenzoate. 3,4-Dihydroxy-5-polyprenylbenzoate + S-Adenosyl-L-methionine <=> 3-Methoxy-4-hydroxy-5-polyprenylbenzoate + S-Adenosyl-L-homocysteine (R08771, EC 2.1.1.114). Catalysed by polyprenyldihydroxybenzoate methyltransferase / 3-demethylubiquinol 3-O-methyltransferase: coq3 (137781540).
Step 4: 3-Methoxy-4-hydroxy-5-polyprenylbenzoate => 2-Polyprenyl-6-methoxyphenol. 3-Methoxy-4-hydroxy-5-polyprenylbenzoate <=> 2-Polyprenyl-6-methoxyphenol + CO2 (R08772, EC 4.1.1.130). Catalysed by 4-hydroxy-3-methoxy-5-polyprenylbenzoate decarboxylase: coq4 (137783977).
Step 5: 2-Polyprenyl-6-methoxyphenol => 2-Methoxy-6-all-trans-polyprenyl-1,4-benzoquinol. 2-Polyprenyl-6-methoxyphenol + 2 Reduced [2Fe-2S] ferredoxin + Oxygen + 2 H+ <=> 2-Methoxy-6-all-trans-polyprenyl-1,4-benzoquinol + 2 Oxidized [2Fe-2S] ferredoxin + H2O (R13426, EC 1.14.15.46). Catalysed by 4-hydroxy-3-polyprenylbenzoate 5-hydroxylase / 2-methoxy-6-polyprenylphenol 4-hydroxylase: coq6.
Step 6: 2-Methoxy-6-all-trans-polyprenyl-1,4-benzoquinol => 5-Methoxy-2-methyl-3-(all-trans-polyprenyl)benzene-1,4-diol. S-Adenosyl-L-methionine + 2-Methoxy-6-all-trans-polyprenyl-1,4-benzoquinol <=> S-Adenosyl-L-homocysteine + 5-Methoxy-2-methyl-3-(all-trans-polyprenyl)benzene-1,4-diol (R09737, EC 2.1.1.201). Catalysed by 2-methoxy-6-polyprenyl-1,4-benzoquinol methylase: coq5 (137778981).
Step 7: 5-Methoxy-2-methyl-3-(all-trans-polyprenyl)benzene-1,4-diol => 2-Polyprenyl-3-methyl-6-methoxy-1,4-benzoquinone. Reaction R13456. No gene is listed for this step.
Step 8: 2-Polyprenyl-3-methyl-6-methoxy-1,4-benzoquinone => 2-Polyprenyl-3-methyl-5-hydroxy-6-methoxy-1,4-benzoquinone. 2-Polyprenyl-3-methyl-6-methoxy-1,4-benzoquinone + NADH + Oxygen <=> 2-Polyprenyl-3-methyl-5-hydroxy-6-methoxy-1,4-benzoquinone + NAD+ + H2O (R13408, EC 1.14.13.253). Catalysed by 3-demethoxyubiquinone 3-hydroxylase (NADH): coq7 (137793134).
Step 9: 2-Polyprenyl-3-methyl-5-hydroxy-6-methoxy-1,4-benzoquinone => Ubiquinone. 2-Polyprenyl-3-methyl-5-hydroxy-6-methoxy-1,4-benzoquinone + S-Adenosyl-L-methionine <=> Ubiquinone + S-Adenosyl-L-homocysteine (R08781, EC 2.1.1.64). Catalysed by polyprenyldihydroxybenzoate methyltransferase / 3-demethylubiquinol 3-O-methyltransferase: coq3.

Adenine ribonucleotide biosynthesis, IMP => ADP,ATP (module M00049, complete in this genome)
Step 1: IMP => N6-(1,2-Dicarboxyethyl)-AMP. GTP + IMP + L-Aspartate <=> GDP + Orthophosphate + N6-(1,2-Dicarboxyethyl)-AMP (R01135, EC 6.3.4.4). Catalysed by adenylosuccinate synthase: adss2 (137779513), adss1 (137787501), adss2l (137802655).
Step 2: N6-(1,2-Dicarboxyethyl)-AMP => AMP. N6-(1,2-Dicarboxyethyl)-AMP <=> Fumarate + AMP (R01083, EC 4.3.2.2). Catalysed by adenylosuccinate lyase: adsl (137787190).
Step 3: AMP => ADP. ATP + AMP <=> 2 ADP (R00127, EC 2.7.4.3). Catalysed by adenylate kinase: ak7b (137798626), 137803311; adenylate kinase: ak6 (137805401); adenylate/nucleoside-diphosphate kinase: ak9 (137785832). Alternatively: Nucleoside triphosphate + AMP <=> NDP + ADP (R00333, EC 2.7.4.10). Catalysed by nucleoside-triphosphate--adenylate kinase: ak3 (137783909).
Step 4: ADP => ATP. ATP + NDP <=> ADP + Nucleoside triphosphate (R00331, EC 2.7.4.6). Catalysed by nucleoside-diphosphate kinase: nme4 (137786633); adenylate/nucleoside-diphosphate kinase: ak9.

Pyrimidine ribonucleotide biosynthesis, UMP => UDP/UTP,CDP/CTP (module M00052, complete in this genome)
Step 1: UMP <=> UDP. ATP + UMP <=> ADP + UDP (R00158, EC 2.7.4.14). Catalysed by UMP-CMP kinase: cmpk1 (137782190).
Step 2: UDP <=> UTP. ATP + UDP <=> ADP + UTP (R00156, EC 2.7.4.6). Catalysed by nucleoside-diphosphate kinase: nme4; adenylate/nucleoside-diphosphate kinase: ak9.
Step 3: UTP => CTP. ATP + UTP + Ammonia <=> ADP + Orthophosphate + CTP (R00571, EC 6.3.4.2). Catalysed by CTP synthase: ctps1b (137781659), ctps1a (137784629). Alternatively: ATP + UTP + L-Glutamine + H2O <=> ADP + Orthophosphate + CTP + L-Glutamate (R00573, EC 6.3.4.2). Catalysed by CTP synthase: ctps1b, ctps1a.
Step 4: CTP <=> CDP. ATP + CDP <=> ADP + CTP (R00570, EC 2.7.4.6). Catalysed by nucleoside-diphosphate kinase: nme4; adenylate/nucleoside-diphosphate kinase: ak9.

C1-unit interconversion, eukaryotes (module M00141, complete in this genome)
Step 1: Tetrahydrofolate => 5,10-Methylenetetrahydrofolate. 5,10-Methylenetetrahydrofolate + Glycine + H2O <=> Tetrahydrofolate + L-Serine (R00945, EC 2.1.2.1). Catalysed by glycine hydroxymethyltransferase: shmt1 (137786377), shmt2 (137796747), 137800854.
Step 2: 5,10-Methylenetetrahydrofolate <=> 5,10-Methenyltetrahydrofolate. 5,10-Methylenetetrahydrofolate + NADP+ <=> 5,10-Methenyltetrahydrofolate + NADPH (R01220, EC 1.5.1.5). Catalysed by methylenetetrahydrofolate dehydrogenase (NADP+) / methenyltetrahydrofolate cyclohydrolase / formyltetrahydrofolate synthetase: 137787371. Alternatively: 5,10-Methylenetetrahydrofolate + NAD+ <=> 5,10-Methenyltetrahydrofolate + NADH (R01218, EC 1.5.1.15). Catalysed by methylenetetrahydrofolate dehydrogenase(NAD+) / 5,10-methenyltetrahydrofolate cyclohydrolase: mthfd2l (137779189), mthfd2 (137805089).
Step 3: 5,10-Methenyltetrahydrofolate <=> 10-Formyltetrahydrofolate. 5,10-Methenyltetrahydrofolate + H2O <=> 10-Formyltetrahydrofolate + H+ (R01655, EC 3.5.4.9). Catalysed by methylenetetrahydrofolate dehydrogenase (NADP+) / methenyltetrahydrofolate cyclohydrolase / formyltetrahydrofolate synthetase: 137787371; methylenetetrahydrofolate dehydrogenase(NAD+) / 5,10-methenyltetrahydrofolate cyclohydrolase: mthfd2l, mthfd2.
Step 4: 10-Formyltetrahydrofolate => Tetrahydrofolate. Tetrahydrofolate + Formate + ATP <=> ADP + Orthophosphate + 10-Formyltetrahydrofolate (R00943, EC 6.3.4.3). Catalysed by methylenetetrahydrofolate dehydrogenase (NADP+) / methenyltetrahydrofolate cyclohydrolase / formyltetrahydrofolate synthetase: 137787371; monofunctional C1-tetrahydrofolate synthase, mitochondrial: mthfd1l (137785523).

Coenzyme A biosynthesis, pantothenate => CoA (module M00120, complete in this genome)
Step 1: Pantothenate => D-4'-Phosphopantothenate. ATP + Pantothenate <=> ADP + D-4'-Phosphopantothenate (R03018, EC 2.7.1.33). Catalysed by type II pantothenate kinase: pank2 (137788042).
Step 2: D-4'-Phosphopantothenate => (R)-4'-Phosphopantothenoyl-L-cysteine. ATP + D-4'-Phosphopantothenate + L-Cysteine <=> AMP + Diphosphate + (R)-4'-Phosphopantothenoyl-L-cysteine (R04230, EC 6.3.2.51). Catalysed by phosphopantothenate---cysteine ligase (ATP): ppcs (137796675).
Step 3: (R)-4'-Phosphopantothenoyl-L-cysteine => Pantetheine 4'-phosphate. (R)-4'-Phosphopantothenoyl-L-cysteine <=> Pantetheine 4'-phosphate + CO2 (R03269, EC 4.1.1.36). Catalysed by phosphopantothenoylcysteine decarboxylase: ppcdc (137804256).
Step 4: Pantetheine 4'-phosphate => Dephospho-CoA. ATP + Pantetheine 4'-phosphate <=> Diphosphate + Dephospho-CoA (R03035, EC 2.7.7.3). Catalysed by phosphopantetheine adenylyltransferase / dephospho-CoA kinase: coasy (137789170).
Step 5: Dephospho-CoA => CoA. ATP + Dephospho-CoA <=> ADP + CoA (R00130, EC 2.7.1.24). Catalysed by dephospho-CoA kinase: dcakd (137789763); phosphopantetheine adenylyltransferase / dephospho-CoA kinase: coasy.

Molybdenum cofactor biosynthesis, GTP => molybdenum cofactor (module M00880, complete in this genome)
Step 1: GTP => (8S)-3',8-Cyclo-7,8-dihydroguanosine 5'-triphosphate. GTP + S-Adenosyl-L-methionine + Reduced acceptor <=> (8S)-3',8-Cyclo-7,8-dihydroguanosine 5'-triphosphate + 5'-Deoxyadenosine + L-Methionine + Acceptor (R09394, EC 4.1.99.22). Catalysed by GTP 3',8-cyclase / cyclic pyranopterin monophosphate synthase: mocs1 (137787615).
Step 2: (8S)-3',8-Cyclo-7,8-dihydroguanosine 5'-triphosphate => Precursor Z. (8S)-3',8-Cyclo-7,8-dihydroguanosine 5'-triphosphate + H2O <=> Precursor Z + Diphosphate (R11372, EC 4.6.1.17). Catalysed by GTP 3',8-cyclase / cyclic pyranopterin monophosphate synthase: mocs1.
Step 3: Precursor Z => Molybdopterin. Precursor Z + 2 Thiocarboxy-[sulfur-carrier protein] <=> Molybdopterin + 2 Sulfur-carrier protein (R09395, EC 2.8.1.12). Catalysed by molybdopterin synthase catalytic subunit: mocs2 (137779327).
Step 4: Molybdopterin => Adenylated molybdopterin. ATP + Molybdopterin <=> Diphosphate + Adenylated molybdopterin (R09726, EC 2.7.7.75). Catalysed by gephyrin: gphnb (137785520), 137803297.
Step 5: Adenylated molybdopterin => Molybdoenzyme molybdenum cofactor. Adenylated molybdopterin + Molybdate <=> Molybdoenzyme molybdenum cofactor + AMP + H2O (R09735, EC 2.10.1.1). Catalysed by gephyrin: gphnb, 137803297.

Lipoic acid biosynthesis, animals and bacteria, octanoyl-ACP => dihydrolipoyl-H => dihydrolipoyl-E2 (module M00883, complete in this genome)
Step 1: Octanoyl-[acp] => [Glycine cleavage system H]-N6-octanoyl-L-lysine. Octanoyl-[acp] + Glycine cleavage system H <=> [Glycine cleavage system H]-N6-octanoyl-L-lysine + Acyl-carrier protein (R12428, EC 2.3.1.181). Catalysed by lipoyl(octanoyl) transferase 2: lipt2 (137790375).
Step 2: [Glycine cleavage system H]-N6-octanoyl-L-lysine => Dihydrolipoylprotein. [Glycine cleavage system H]-N6-octanoyl-L-lysine + [Fe-S] cluster scaffold protein carrying a [4Fe-4S]2+ cluster + 2 S-Adenosyl-L-methionine + 2 Reduced [2Fe-2S] ferredoxin + 8 H+ <=> Dihydrolipoylprotein + [Fe-S] cluster scaffold protein + 2 Hydrogen sulfide + 4 Fe2+ + 2 L-Methionine + 2 5'-Deoxyadenosine + 2 Oxidized [2Fe-2S] ferredoxin (R12424, EC 2.8.1.8). Catalysed by lipoyl synthase: lias (137794909).
Step 3: Dihydrolipoylprotein => Enzyme N6-(dihydrolipoyl)lysine. Dihydrolipoylprotein + Lipoyl-carrier protein E2 <=> Glycine cleavage system H + Enzyme N6-(dihydrolipoyl)lysine (R12432, EC 2.3.1.204). Catalysed by lipoyltransferase 1: lipt1 (137803517).

Glutathione biosynthesis, glutamate => glutathione (module M00118, complete in this genome)
Step 1: L-Glutamate => gamma-L-Glutamyl-L-cysteine. ATP + L-Glutamate + L-Cysteine <=> ADP + Orthophosphate + gamma-L-Glutamyl-L-cysteine (R00894, EC 6.3.2.2). Catalysed by glutamate---cysteine ligase catalytic subunit: gclc (137780154); glutamate---cysteine ligase regulatory subunit: gclm (137794582).
Step 2: gamma-L-Glutamyl-L-cysteine => Glutathione. ATP + gamma-L-Glutamyl-L-cysteine + Glycine <=> ADP + Orthophosphate + Glutathione (R00497, EC 6.3.2.3). Catalysed by glutathione synthase: 137800491, 137800492.

Ascorbate biosynthesis, animals, glucose-1P => ascorbate (module M00129, partly present)
Step 1: D-Glucose 1-phosphate => UDP-glucose. UTP + D-Glucose 1-phosphate <=> Diphosphate + UDP-glucose (R00289, EC 2.7.7.9). Catalysed by UTP--glucose-1-phosphate uridylyltransferase: ugp2b (137779459), 137798725.
Step 2: UDP-glucose => UDP-glucuronate. UDP-glucose + H2O + 2 NAD+ <=> UDP-glucuronate + 2 NADH + 2 H+ (R00286, EC 1.1.1.22). Catalysed by UDPglucose 6-dehydrogenase: ugdh (137794907).
Step 3: UDP-glucuronate => beta-D-Glucuronoside. UDP-glucuronate + ROH <=> UDP + beta-D-Glucuronoside (R01383, EC 2.4.1.17). Catalysed by glucuronosyltransferase: 137784776, ugt5g1 (137792166), 137799473.
Step 4: beta-D-Glucuronoside => D-Glucuronate. H2O + beta-D-Glucuronoside <=> D-Glucuronate + Alcohol (R01478, EC 3.2.1.31). Catalysed by beta-glucuronidase: gusb (137803109).
Step 5: D-Glucuronate => L-Gulonate. L-Gulonate + NADP+ <=> D-Glucuronate + NADPH + H+ (R01481, EC 1.1.1.2). Catalysed by alcohol dehydrogenase (NADP+): akr1a1b (137793494), akr1a1a (137805136).
Step 6: L-Gulonate => L-Gulono-1,4-lactone. L-Gulono-1,4-lactone + H2O <=> L-Gulonate (R02933, EC 3.1.1.17). Catalysed by gluconolactonase: rgn (137794099).
Step 7: L-Gulono-1,4-lactone => Ascorbate. Reaction R03184 then R00647 or R10053. No gene is listed for this step.

De novo pyrimidine biosynthesis, glutamine (+ PRPP) => UMP (module M00051, partly present)
Step 1: L-Glutamine => Carbamoyl phosphate. 2 ATP + L-Glutamine + HCO3- + H2O <=> 2 ADP + Orthophosphate + L-Glutamate + Carbamoyl phosphate (R00575, EC 6.3.5.5). Catalysed by carbamoyl-phosphate synthase / aspartate carbamoyltransferase / dihydroorotase: cad (137785514).
Step 2: Carbamoyl phosphate => N-Carbamoyl-L-aspartate. Carbamoyl phosphate + L-Aspartate <=> Orthophosphate + N-Carbamoyl-L-aspartate (R01397, EC 2.1.3.2). Catalysed by carbamoyl-phosphate synthase / aspartate carbamoyltransferase / dihydroorotase: cad.
Step 3: N-Carbamoyl-L-aspartate => (S)-Dihydroorotate. (S)-Dihydroorotate + H2O <=> N-Carbamoyl-L-aspartate (R01993, EC 3.5.2.3). Catalysed by carbamoyl-phosphate synthase / aspartate carbamoyltransferase / dihydroorotase: cad.
Step 4: (S)-Dihydroorotate => Orotate. (S)-Dihydroorotate + Quinone <=> Orotate + Hydroquinone (R01868, EC 1.3.5.2). Catalysed by dihydroorotate dehydrogenase: dhodh (137783520).
Step 5: Orotate + 5-Phospho-alpha-D-ribose 1-diphosphate => Orotidine 5'-phosphate. Orotidine 5'-phosphate + Diphosphate <=> Orotate + 5-Phospho-alpha-D-ribose 1-diphosphate (R01870, EC 2.4.2.10). Catalysed by uridine monophosphate synthetase: umps (137782873).
Step 6: Orotidine 5'-phosphate => UMP. Orotidine 5'-phosphate <=> UMP + CO2 (R00965, EC 4.1.1.23). Catalysed by uridine monophosphate synthetase: umps.

Heme biosynthesis, bacteria, glutamyl-tRNA => coproporphyrin III => heme (module M00926, partly present)
Step 1: L-Glutamyl-tRNA(Glu) => (S)-4-Amino-5-oxopentanoate. Reaction R04109. No gene is listed for this step.
Step 2: (S)-4-Amino-5-oxopentanoate => 5-Aminolevulinate. Reaction R02272. No gene is listed for this step.
Step 3: 5-Aminolevulinate => Porphobilinogen. Reaction R00036 (alad), as in step 2 of module M00868.
Step 4: Porphobilinogen => Hydroxymethylbilane. Reaction R00084 (137790275), as in step 3 of module M00868.
Step 5: Hydroxymethylbilane => Uroporphyrinogen III. Reaction R03165 (uros), as in step 4 of module M00868.
Step 6: Uroporphyrinogen III => Coproporphyrinogen III. Reaction R03197 (urod), as in step 5 of module M00868.
Step 7: Coproporphyrinogen III => Coproporphyrin III. Coproporphyrinogen III + 3 Oxygen <=> Coproporphyrin III + 3 Hydrogen peroxide (R04178, EC 1.3.3.15). Catalysed by protoporphyrinogen/coproporphyrinogen III oxidase: ppox.
Step 8: Coproporphyrin III => Fe-coproporphyrin III. Fe-coproporphyrin III + 2 H+ <=> Coproporphyrin III + Fe2+ (R11329, EC 4.99.1.9). Catalysed by protoporphyrin/coproporphyrin ferrochelatase: fech.
Step 9: Fe-coproporphyrin III => Heme. Reaction R11522. No gene is listed for this step.

NAD biosynthesis, aspartate => quinolinate => NAD (module M00115, partly present)
Step 1: L-Aspartate => Iminoaspartate. L-Aspartate + NAD+ <=> Iminoaspartate + NADH + H+ (R07410, EC 1.4.1.21). Catalysed by aspartate dehydrogenase: aspdh (137786362). Alternatively: L-Aspartate + NADP+ <=> Iminoaspartate + NADPH + H+ (R07407, EC 1.4.1.21). Catalysed by aspartate dehydrogenase: aspdh.
Step 2: Iminoaspartate => Quinolinate. Reaction R04292. No gene is listed for this step.
Step 3: Quinolinate => Nicotinate D-ribonucleotide. Reaction R03348 (137793190), as in step 7 of module M00912.
Step 4: Nicotinate D-ribonucleotide => Deamino-NAD+. Reaction R03005 (nmnat2, nmnat3, nmnat1), as in step 8 of module M00912.
Step 5: Deamino-NAD+ => NAD+. Reaction R00257 (137783665), as in step 9 of module M00912.

Lipoic acid biosynthesis, plants and bacteria, octanoyl-ACP => dihydrolipoyl-E2/H (module M00881, partly present)
Step 1: Octanoyl-[acp] => [Lipoyl-carrier protein E2]-N6-octanoyl-L-lysine. Octanoyl-[acp] + Lipoyl-carrier protein E2 <=> [Lipoyl-carrier protein E2]-N6-octanoyl-L-lysine + Acyl-carrier protein (R12427, EC 2.3.1.181). Catalysed by lipoyltransferase 1: lipt1.
Step 2: [Lipoyl-carrier protein E2]-N6-octanoyl-L-lysine => Enzyme N6-(dihydrolipoyl)lysine. [Lipoyl-carrier protein E2]-N6-octanoyl-L-lysine + [Fe-S] cluster scaffold protein carrying a [4Fe-4S]2+ cluster + 2 S-Adenosyl-L-methionine + 2 Reduced [2Fe-2S] ferredoxin + 8 H+ <=> Enzyme N6-(dihydrolipoyl)lysine + [Fe-S] cluster scaffold protein + 2 Hydrogen sulfide + 4 Fe2+ + 2 L-Methionine + 2 5'-Deoxyadenosine + 2 Oxidized [2Fe-2S] ferredoxin (R12423, EC 2.8.1.8). Catalysed by lipoyl synthase: lias.
Step 3: From the substrate of step 1: Octanoyl-[acp] => [Glycine cleavage system H]-N6-octanoyl-L-lysine. Reaction R12428 (lipt2), as in step 1 of module M00883.
Step 4: [Glycine cleavage system H]-N6-octanoyl-L-lysine => Dihydrolipoylprotein. Reaction R12424 (lias), as in step 2 of module M00883.

Further reactions
L-Glutamate => L-Glutamyl-tRNA(Glu). tRNA(Glu) + L-Glutamate + ATP <=> L-Glutamyl-tRNA(Glu) + Diphosphate + AMP (R05578, EC 6.1.1.17). Catalysed by glutamyl-tRNA synthetase: ears2 (137792896); bifunctional glutamyl/prolyl-tRNA synthetase: eprs1 (137785561).
Malonyl-[acp] methyl ester => 3-Ketoglutaryl-[acp] methyl ester. Malonyl-[acp] methyl ester + Malonyl-[acyl-carrier protein] <=> 3-Ketoglutaryl-[acp] methyl ester + CO2 + Acyl-carrier protein (R10115, EC 2.3.1.179). Catalysed by 3-oxoacyl-[acyl-carrier-protein] synthase II: oxsm (137784953).
Glutaryl-[acp] methyl ester => 3-Ketopimeloyl-[acp] methyl ester. Glutaryl-[acp] methyl ester + Malonyl-[acyl-carrier protein] <=> 3-Ketopimeloyl-[acp] methyl ester + CO2 + Acyl-carrier protein (R10119, EC 2.3.1.179). Catalysed by 3-oxoacyl-[acyl-carrier-protein] synthase II: oxsm.
Riboflavin => FMN. ATP + Riboflavin <=> ADP + FMN (R00549, EC 2.7.1.26). Catalysed by riboflavin kinase: rfk (137805287).
Cob(II)yrinate a,c diamide => Adenosyl cobyrinate a,c diamide. 2 ATP + 2 Cob(II)yrinate a,c diamide + [Reduced NADPH---hemoprotein reductase] <=> 2 Triphosphate + 2 Adenosyl cobyrinate a,c diamide + [Oxidized NADPH---hemoprotein reductase] (R12184, EC 2.5.1.17). Catalysed by cob(I)alamin adenosyltransferase: mmab (137779123).
D-Fructose 6-phosphate => D-Mannose 6-phosphate. D-Mannose 6-phosphate <=> D-Fructose 6-phosphate (R00772, EC 5.3.1.8). Catalysed by mannose-6-phosphate isomerase: mpi (137804611).
D-Mannose 6-phosphate <=> D-Mannose 1-phosphate (R01818, EC 5.4.2.8). Catalysed by phosphomannomutase: 137787238, pmm2 (137794963).
D-Mannose 1-phosphate => GDP-mannose. GTP + D-Mannose 1-phosphate <=> Diphosphate + GDP-mannose (R00885, EC 2.7.7.13). Catalysed by mannose-1-phosphate guanylyltransferase: gmppaa (137783361), gmppb (137798908).
Dihydropteroate => Dihydrofolate. ATP + Dihydropteroate + L-Glutamate <=> ADP + Orthophosphate + Dihydrofolate (R02237, EC 6.3.2.17). Catalysed by folylpolyglutamate synthase: fpgs (137784181).
Dihydrofolate <=> Tetrahydrofolate. Tetrahydrofolate + NAD+ <=> Dihydrofolate + NADH + H+ (R00936, EC 1.5.1.3). Catalysed by dihydrofolate reductase: dhfr (137779045), zgc:153031 (137804252).
Dihydrofolate <=> Tetrahydrofolate. Tetrahydrofolate + NADP+ <=> Dihydrofolate + NADPH + H+ (R00939, EC 1.5.1.3). Catalysed by dihydrofolate reductase: dhfr, zgc:153031.
2-Oxo-3-hydroxy-4-phosphobutanoate <=> O-Phospho-4-hydroxy-L-threonine. O-Phospho-4-hydroxy-L-threonine + 2-Oxoglutarate <=> 2-Oxo-3-hydroxy-4-phosphobutanoate + L-Glutamate (R05085, EC 2.6.1.52). Catalysed by phosphoserine aminotransferase: psat1 (137799464).
Pyridoxine phosphate => Pyridoxal phosphate. Pyridoxine phosphate + Oxygen <=> Hydrogen peroxide + Pyridoxal phosphate (R00278, EC 1.4.3.5). Catalysed by pyridoxamine 5'-phosphate oxidase: pnpo (137789649).
Thiamine => Thiamin diphosphate. ATP + Thiamine <=> AMP + Thiamin diphosphate (R00619, EC 2.7.6.2). Catalysed by thiamine pyrophosphokinase: tpk1 (137789019).
L-Valine <=> 3-Methyl-2-oxobutanoic acid. L-Valine + 2-Oxoglutarate <=> 3-Methyl-2-oxobutanoic acid + L-Glutamate (R01214, EC 2.6.1.42). Catalysed by branched-chain amino acid aminotransferase: bcat2 (137787121), bcat1 (137791294).
3-Aminopropanal => beta-Alanine. 3-Aminopropanal + NAD+ + H2O <=> beta-Alanine + NADH + H+ (R00904, EC 1.2.1.3). Catalysed by aldehyde dehydrogenase (NAD+): 137781087, aldh16a1 (137786205), 137790385, 137790646, aldh3a2b (137803011).
Phylloquinol => Vitamin K1 epoxide. Gla protein + Vitamin K1 epoxide + H2O <=> Gla protein precursor + Phylloquinol + CO2 + Oxygen (R05144, EC 4.1.1.90). Catalysed by vitamin K-dependent gamma-carboxylase: ggcx (137783823).
Vitamin K1 epoxide => Phylloquinone. Phylloquinone + Oxidized dithiothreitol + H2O <=> Vitamin K1 epoxide + Dithiothreitol (R03511, EC 1.17.4.4). Catalysed by vitamin-K-epoxide reductase (warfarin-sensitive): vkorc1 (137789787), vkorc1l1 (137802641).
Heme => Heme O. Heme + H2O + trans,trans-Farnesyl diphosphate <=> Heme O + Diphosphate (R07411, EC 2.5.1.141). Catalysed by heme o synthase: cox10 (137789379).
Heme O => Heme A. Heme O + H2O + 2 Acceptor <=> Heme A + 2 Reduced acceptor (R07412, EC 1.17.99.9). Catalysed by heme a synthase: cox15 (137779523).
GTP => 7,8-Dihydroneopterin 3'-triphosphate. GTP + H2O <=> 7,8-Dihydroneopterin 3'-triphosphate + Formate (R00424, EC 3.5.4.16). Catalysed by GTP cyclohydrolase IA: gch1 (137786724), gch2 (137789970), 137793565.
7,8-Dihydroneopterin 3'-triphosphate => 6-Pyruvoyltetrahydropterin. 7,8-Dihydroneopterin 3'-triphosphate <=> 6-Pyruvoyltetrahydropterin + Triphosphate (R04286, EC 4.2.3.12). Catalysed by 6-pyruvoyltetrahydropterin/6-carboxytetrahydropterin synthase: pts (137801863).
6-Pyruvoyltetrahydropterin => Tetrahydrobiopterin. Tetrahydrobiopterin + 2 NADP+ <=> 6-Pyruvoyltetrahydropterin + 2 NADPH + 2 H+ (R08208, EC 1.1.1.153). Catalysed by sepiapterin reductase: sprb (137778932), 137783818.
Menaquinol => 2,3-Epoxymenaquinone. 2,3-Epoxymenaquinone + Gla protein + H2O <=> Menaquinol + Gla protein precursor + CO2 + Oxygen (R09991, EC 4.1.1.90). Catalysed by vitamin K-dependent gamma-carboxylase: ggcx.
2,3-Epoxymenaquinone => Menaquinone. 2,3-Epoxymenaquinone + Dithiothreitol <=> Menaquinone + Oxidized dithiothreitol + H2O (R09992, EC 1.17.4.4). Catalysed by vitamin-K-epoxide reductase (warfarin-sensitive): vkorc1, vkorc1l1.
NAD+ => NADP+. ATP + NAD+ <=> ADP + NADP+ (R00104, EC 2.7.1.23). Catalysed by NAD+ kinase: nadkb (137779009), nadk2 (137783503), nadka (137800286).
Dihydrofolate <=> Folate. Dihydrofolate + NAD+ <=> Folate + NADH + H+ (R02235, EC 1.5.1.3). Catalysed by dihydrofolate reductase: dhfr, zgc:153031.
Folate => Tetrahydrofolate. Tetrahydrofolate + 2 NAD+ <=> Folate + 2 NADH + 2 H+ (R00937, EC 1.5.1.3). Catalysed by dihydrofolate reductase: dhfr, zgc:153031.
Tetrahydrofolate <=> THF-L-glutamate. ATP + Tetrahydrofolate + L-Glutamate <=> ADP + Orthophosphate + THF-L-glutamate (R00942, EC 6.3.2.17). Catalysed by folylpolyglutamate synthase: fpgs.
Folate => Tetrahydrofolate. Tetrahydrofolate + 2 NADP+ <=> Folate + 2 NADPH + 2 H+ (R00940, EC 1.5.1.3). Catalysed by dihydrofolate reductase: dhfr, zgc:153031.
Dihydrofolate <=> Folate. Dihydrofolate + NADP+ <=> Folate + NADPH + H+ (R02236, EC 1.5.1.3). Catalysed by dihydrofolate reductase: dhfr, zgc:153031.
Enzyme N6-(dihydrolipoyl)lysine <=> Enzyme N6-(lipoyl)lysine. Enzyme N6-(dihydrolipoyl)lysine + NAD+ <=> Enzyme N6-(lipoyl)lysine + NADH + H+ (R07618, EC 1.8.1.4). Catalysed by dihydrolipoyl dehydrogenase: dldh (137804555).
beta-Carotene => Retinal. beta-Carotene + Oxygen <=> 2 Retinal (R00032, EC 1.13.11.63). Catalysed by beta-carotene 15,15'-dioxygenase: bco1 (137788834), bco1l (137803529).
Pyridoxal <=> Pyridoxal phosphate. Pyridoxal phosphate + H2O <=> Pyridoxal + Orthophosphate (R00173, EC 3.1.3.74). Catalysed by pyridoxal phosphatase: pdxp (137779083); pyridoxal phosphate phosphatase PHOSPHO2: phospho2 (137785610).
L-Methionine => S-Adenosyl-L-methionine. Orthophosphate + Diphosphate + S-Adenosyl-L-methionine <=> ATP + L-Methionine + H2O (R00177, EC 2.5.1.6). Catalysed by S-adenosylmethionine synthetase: mat2ab (137778937), mat1a (137780103), mat2aa (137783535), mat2al (137783734), 137789360, 137795590.
Nicotinate => Nicotinate D-ribonucleotide. Nicotinate D-ribonucleotide + Diphosphate + ADP + Orthophosphate <=> Nicotinate + 5-Phospho-alpha-D-ribose 1-diphosphate + ATP + H2O + H+ (R01724, EC 6.3.4.21). Catalysed by nicotinate phosphoribosyltransferase: naprt (137793595).
Cob(I)alamin => Cobamide coenzyme. ATP + Cob(I)alamin <=> Triphosphate + Cobamide coenzyme (R01492, EC 2.5.1.17). Catalysed by cob(I)alamin adenosyltransferase: mmab.
Pyridoxine <=> Pyridoxine phosphate. Pyridoxine + Orthophosphate <=> Pyridoxine phosphate + H2O (R01911, EC 3.1.3.74). Catalysed by pyridoxal phosphatase: pdxp; pyridoxal phosphate phosphatase PHOSPHO2: phospho2.
Retinol <=> Retinal. Retinol + NAD+ <=> Retinal + NADH + H+ (R02124, EC 1.1.1.105). Catalysed by all-trans-retinol dehydrogenase (NAD+): sdr16c5a (137781913).
L-Cysteine => [Enzyme]-S-sulfanylcysteine. [Enzyme]-cysteine + L-Cysteine <=> [Enzyme]-S-sulfanylcysteine + L-Alanine (R07460, EC 2.8.1.7). Catalysed by cysteine desulfurase: nfs1 (137796975).
Retinol <=> Retinal. Retinol + NADP+ <=> Retinal + NADPH + H+ (R08379, EC 1.1.1.300). Catalysed by short-chain dehydrogenase/reductase 3: dhrs3b (137798880); retinol dehydrogenase 12: crdhl (137780992), rdh12 (137788186), si:dkey-73n8.3 (137788606), zgc:112332 (137788607), 137788890, 137792762, si:ch211-107o10.3 (137801010), 137804257; retinol dehydrogenase 13: 137789496.
7,8-Dihydrobiopterin => Tetrahydrobiopterin. Tetrahydrobiopterin + NADP+ <=> 7,8-Dihydrobiopterin + NADPH + H+ (R11765, EC 1.5.1.3). Catalysed by dihydrofolate reductase: dhfr, zgc:153031.
THF-polyglutamate <=> THF-polyglutamate. ATP + THF-polyglutamate(n) + L-Glutamate <=> ADP + Orthophosphate + THF-polyglutamate(n+1) (R04241, EC 6.3.2.17). Catalysed by folylpolyglutamate synthase: fpgs.
THF-polyglutamate => Tetrahydrofolate. THF-polyglutamate + (n-1) H2O <=> Tetrahydrofolate + (n-1) L-Glutamate (R04242, EC 3.4.19.9). Catalysed by gamma-glutamyl hydrolase: 137788829, zgc:171566 (137796542).

Modules complete in this genome
Ubiquinone biosynthesis, eukaryotes, 4-hydroxybenzoate + polyprenyl-PP => ubiquinone (M00128)
Adenine ribonucleotide biosynthesis, IMP => ADP,ATP (M00049)
Pyrimidine ribonucleotide biosynthesis, UMP => UDP/UTP,CDP/CTP (M00052)
C1-unit interconversion, eukaryotes (M00141)
Glutathione biosynthesis, glutamate => glutathione (M00118)
Coenzyme A biosynthesis, pantothenate => CoA (M00120)
Heme biosynthesis, animals and fungi, glycine => heme (M00868)
Tetrahydrobiopterin biosynthesis, GTP => BH4 (M00842)
Lipoic acid biosynthesis, eukaryotes, octanoyl-ACP => dihydrolipoyl-H (M00882)
Lipoic acid biosynthesis, animals and bacteria, octanoyl-ACP => dihydrolipoyl-H => dihydrolipoyl-E2 (M00883)
Molybdenum cofactor biosynthesis, GTP => molybdenum cofactor (M00880)
NAD biosynthesis, tryptophan => quinolinate => NAD (M00912)
